One subsystem of Path2Models BMID000000141950, a genome-scale metabolic model of Campylobacter jejuni (strain RM1221): 1 reaction and 1 gene.
The model assigns no subsystems; reactions are grouped by the KEGG pathway of their KEGG reaction, so a group may be only a fragment of its pathway. Arrows are two-way because the pipeline did not curate directions.

- H2O + hydrogen phosphonatoacetate(2-) <=> H(+) + acetate + phosphate in the intracellular. Phosphonoacetate phosphonohydrolase (EC 3.11.1.2), encoded by CJE0178.

Subsystem: Phosphonate and phosphinate metabolism